Bisphenol degradation in Myxococcus stipitatus (strain DSM 14675 / JCM 12634 / Mx s8)
Subsystem of Path2Models BMID000000142476, a genome-scale metabolic model of Myxococcus stipitatus (strain DSM 14675 / JCM 12634 / Mx s8). It holds 1 reaction and 1 gene.
The model assigns no subsystems; reactions are grouped by the KEGG pathway of their KEGG reaction, so a group may be only a fragment of its pathway. Arrows are two-way because the pipeline did not curate directions.

- H2O + 4-hydroxyphenyl acetate ⇌ H(+) + acetate + hydroquinone in the intracellular. aryl-ester hydrolase (EC 3.1.1.2), encoded by MYSTI_07768.